CONCOCT_32 (gzampieri/syntrophy): Aminoacyl-tRNA biosynthesis
Organism: an organism or community that the file does not name
19 reactions and 19 genes.
The model file names no subsystems; reactions are grouped by the subsystem or pathway that their identifiers have in BiGG, VMH, KEGG or MetaCyc, so a group may be only a fragment of its pathway.

1. L-Tyrosine:tRNA(Tyr) ligase (AMP-forming), EC 6.1.1.1
   ATP + L-Tyrosine + tRNA(Tyr) ⇌ H+ + AMP + PPi + L-Tyrosyl-tRNA(Tyr)  (cytosol)
   Genes: CONCOCT_32__contig1515_561
   KEGG R02918; MetaNetX MNXR105001

2. L-Alanine:tRNA(Ala) ligase (AMP-forming), EC 6.1.1.7
   ATP + L-Alanine + tRNA(Ala) ⇌ H+ + AMP + PPi + L-Alanyl-tRNA  (cytosol)
   Genes: CONCOCT_32__contig1515_18
   KEGG R03038; MetaNetX MNXR107903

3. L-Arginine:tRNA(Arg) ligase (AMP-forming), EC 6.1.1.19
   ATP + L-Arginine + tRNA(Arg) ⇌ H+ + AMP + PPi + L-Arginyl-tRNA  (cytosol)
   Genes: CONCOCT_32__contig91_147
   KEGG R03646; MetaNetX MNXR95950

4. L-Aspartate:tRNAAsn ligase (AMP-forming), EC 6.1.1.23
   ATP + L-Aspartate + tRNA(Asn) → H+ + AMP + PPi + Asp-tRNA(Asn)  (cytosol)
   Genes: CONCOCT_32__11897_98
   KEGG R03647; MetaNetX MNXR96102

5. L-Asparagine:tRNA(Asn) ligase (AMP-forming), EC 6.1.1.22
   ATP + L-Asparagine + tRNA(Asn) ⇌ H+ + AMP + PPi + Asn-tRNA(Asn)  (cytosol)
   Genes: CONCOCT_32__contig1515_451
   KEGG R03648; MetaNetX MNXR96064

6. L-Cysteine:tRNA(Cys) ligase (AMP-forming), EC 6.1.1.16
   ATP + L-Cysteine + tRNA(Cys) ⇌ H+ + AMP + PPi + L-Cysteinyl-tRNA(Cys)  (cytosol)
   Genes: CONCOCT_32__contig91_65
   KEGG R03650; MetaNetX MNXR97018

7. L-Glutamine:tRNA(Gln) ligase (AMP-forming), EC 6.1.1.18
   ATP + L-Glutamine + tRNA(Gln) ⇌ H+ + AMP + PPi + Gln-tRNA(Gln)  (cytosol)
   Genes: CONCOCT_32__contig1515_729
   KEGG R03652; MetaNetX MNXR100257

8. Glycine:tRNA(Gly) ligase (AMP-forming), EC 6.1.1.14
   ATP + Glycine + tRNA(Gly) → H+ + AMP + PPi + Glycyl-tRNA(Gly)  (cytosol)
   Genes: CONCOCT_32__11897_134
   KEGG R03654; MetaNetX MNXR100365

9. L-Histidine:tRNA(His) ligase (AMP-forming), EC 6.1.1.21
   ATP + L-Histidine + tRNA(His) ⇌ H+ + AMP + PPi + L-Histidyl-tRNA(His)  (cytosol)
   Genes: CONCOCT_32__11897_97
   KEGG R03655; MetaNetX MNXR100643

10. L-Isoleucine:tRNA(Ile) ligase (AMP-forming), EC 6.1.1.5
   ATP + L-Isoleucine + tRNA(Ile) → H+ + AMP + PPi + L-Isoleucyl-tRNA(Ile)  (cytosol)
   Genes: CONCOCT_32__11897_36 or CONCOCT_32__contig91_154
   KEGG R03656; MetaNetX MNXR100820

11. L-Leucine:tRNA(Leu) ligase (AMP-forming), EC 6.1.1.4
   ATP + L-Leucine + tRNA(Leu) ⇌ H+ + AMP + PPi + L-Leucyl-tRNA  (cytosol)
   Genes: CONCOCT_32__contig1515_109
   KEGG R03657; MetaNetX MNXR101053

12. L-Methionine:tRNAMet ligase (AMP-forming), EC 6.1.1.10
   ATP + L-Methionine + tRNA(Met) ⇌ H+ + AMP + PPi + L-Methionyl-tRNA  (cytosol)
   Genes: CONCOCT_32__contig91_59
   KEGG R03659; MetaNetX MNXR101488

13. L-Phenylalanine:tRNA(Ala) ligase (AMP-forming), EC 6.1.1.20
   ATP + L-Phenylalanine + tRNA(Phe) ⇌ H+ + AMP + PPi + L-Phenylalanyl-tRNA(Phe)  (cytosol)
   Genes: CONCOCT_32__contig1515_577 and CONCOCT_32__contig1515_578
   KEGG R03660; MetaNetX MNXR102634

14. L-Proline:tRNA(Pro) ligase (AMP-forming), EC 6.1.1.15
   ATP + L-Proline + tRNA(Pro) ⇌ 2 H+ + AMP + PPi + L-Prolyl-tRNA(Pro)  (cytosol)
   Genes: CONCOCT_32__contig1515_696
   KEGG R03661; MetaNetX MNXR103208

15. L-Serine:tRNA(Ser) ligase (AMP-forming), EC 6.1.1.11
   ATP + L-Serine + tRNA(Ser) ⇌ 2 H+ + AMP + PPi + L-Seryl-tRNA(Ser)  (cytosol)
   Genes: CONCOCT_32__contig1515_477
   KEGG R03662; MetaNetX MNXR104350

16. L-Threonine:tRNA(Thr) ligase (AMP-forming), EC 6.1.1.3
   ATP + L-Threonine + tRNA(Thr) ⇌ 2 H+ + AMP + PPi + L-Threonyl-tRNA(Thr)  (cytosol)
   Genes: CONCOCT_32__contig1515_680
   KEGG R03663; MetaNetX MNXR104848

17. L-Tryptophan -tRNA(Trp) ligase (AMP-forming), EC 6.1.1.2
   ATP + L-Tryptophan + tRNA(Trp) → H+ + AMP + PPi + L-Tryptophanyl-tRNA(Trp)  (cytosol)
   Genes: CONCOCT_32__contig1515_562
   KEGG R03664; MetaNetX MNXR104948

18. L-Valine:tRNAVal ligase (AMP-forming), EC 6.1.1.9
   ATP + L-Valine + tRNA(Val) ⇌ H+ + AMP + PPi + L-Valyl-tRNA(Val)  (cytosol)
   Genes: CONCOCT_32__11897_36 or CONCOCT_32__contig91_154
   KEGG R03665; MetaNetX MNXR105186

19. L-Aspartate:tRNA(Asp) ligase (AMP-forming), EC 6.1.1.12
   ATP + L-Aspartate + tRNA(Asp) ⇌ H+ + AMP + PPi + L-Aspartyl-tRNA(Asp)  (cytosol)
   Genes: CONCOCT_32__11897_98
   KEGG R05577; MetaNetX MNXR96101